Riboflavin metabolism in Arabidopsis thaliana
Subsystem of Model Exported from COBRA Toolbox (emilpaulitz/PCM), a genome-scale metabolic model of Arabidopsis thaliana. It holds 12 reactions and 4 genes.

- 4 H2O, water + Guanosine triphosphate ⇌ 2 Orthophosphate + Formate + H+, proton + 2,5-Diamino-6-(5-phospho-D-ribosylamino)pyrimidin-4(3H)-one in the chloroplast. GTP 7,8-8,9-dihydrolase (diphosphate-forming) (EC 3.5.4.25), no gene assigned. Rhea 23704, 23705; KEGG R00425; MetaNetX MNXR198475.
- H2O, water + 5-Amino-6-(5'-phospho-D-ribitylamino)uracil ⇌ Orthophosphate + 2 H+, proton + 5-Amino-6-(1-D-ribitylamino)uracil in the chloroplast. 5-amino-6-(5-phospho-D-ribitylamino)uracil phosphohydrolase (EC 3.1.3.104), encoded by LOC120073000. Rhea 25197, 25198; KEGG R07280; MetaNetX MNXR198898.
- H+, proton + Ribulose 5-phosphate → Formate + L-3,4-Dihydroxybutan-2-one 4-phosphate in the chloroplast. D-ribulose 5-phosphate formate-lyase (L-3,4-dihydroxybutan-2-one 4-phosphate-forming) (EC 4.1.99.12), encoded by LOC120075666. KEGG R07281; MetaNetX MNXR190886.
- 5-Amino-6-(1-D-ribitylamino)uracil + L-3,4-Dihydroxybutan-2-one 4-phosphate ⇌ 2 H2O, water + Orthophosphate + 2 H+, proton + 6,7-Dimethyl-8-(D-ribityl)lumazine in the chloroplast. lumazine synthase; 2.5.1.78, encoded by LOC120075079. KEGG R04457; MetaNetX MNXR192629.
- H2O, water + H+, proton + 2,5-Diamino-6-(5-phospho-D-ribosylamino)pyrimidin-4(3H)-one → Ammonia + 5-Amino-6-(5'-phosphoribosylamino)uracil in the chloroplast. diaminohydroxyphosphoribosylaminopyrimidine deaminase; 3.5.4.26, no gene assigned. Rhea 21868, 21869; KEGG R03459; MetaNetX MNXR198551.
- NADPH + H+, proton + 5-Amino-6-(5'-phosphoribosylamino)uracil → NADP+ + 5-Amino-6-(5'-phospho-D-ribitylamino)uracil in the chloroplast. aminodioxyphosphoribosylaminopyrimidine reductase; 1.1.1.193, no gene assigned. Rhea 17845, 17846; KEGG R03458; MetaNetX MNXR198874.
- H2O, water + FAD; Flavin adenine dinucleotide → Adenosine 5-monophosphate + 2 H+, proton + FMN; Riboflavin-5-phosphate in the chloroplast. FAD nucleotidohydrolase; 3.6.1.18, encoded by LOC120091125. KEGG R00160; MetaNetX MNXR198816.
- Adenosine 5-triphosphate + H+, proton + FMN; Riboflavin-5-phosphate → Diphosphate, Pyrophosphate + FAD; Flavin adenine dinucleotide in the chloroplast. FAD synthase; 2.7.7.2, no gene assigned. KEGG R00161; MetaNetX MNXR198814.
- NADPH + H+, proton + FAD; Flavin adenine dinucleotide ⇌ NADP+ + FADH2 in the chloroplast. FADH2:NADP+ oxidoreductase (EC 1.5.1.30, 1.5.1.45), encoded by unknown gene. Rhea 30151, 30152; KEGG R09520; MetaNetX MNXR192652. Added for modeling purpose. Some way of activating FAD must be present
- Adenosine 5-triphosphate + H+, proton + Riboflavin → Adenosine 5-diphosphate + FMN; Riboflavin-5-phosphate in the chloroplast. riboflavin kinase; 2.7.1.26, no gene assigned. KEGG R00549; MetaNetX MNXR198808.
- 2 6,7-Dimethyl-8-(D-ribityl)lumazine → 5-Amino-6-(1-D-ribitylamino)uracil + Riboflavin in the chloroplast. riboflavin synthase; 2.5.1.9, no gene assigned. Rhea 20772, 20773; KEGG R00066; MetaNetX MNXR198700.
- Riboflavin [chloroplast] → Riboflavin [cytosol]. riboflavin transporter, no gene assigned. Riboflavin produced in chloroplasts and metabolized in plastid, cytosol, mitochondrion according to Sandoval et al 2008 ( 10.1074/jbc.M803416200 )

Genes: LOC120073000, LOC120075666, LOC120075079, LOC120091125